Pathway: Viral life cycle - HIV-1 - Rhodococcus sp. JVH1
KEGG pathway rhoj03250
Organism: Rhodococcus sp. JVH1 (Prokaryotes > Bacteria > Actinomycetota > Rhodococcus)
Derived from the reference map by orthology, which does not show that the pathway is active here.
Only part of this genome's gene assignments is listed here.
Class: Genetic Information Processing > Information processing in viruses

Genes:
  JVH1_18165: peptidyl-prolyl cis-trans isomerase A (cyclophilin A) [K03767; EC 5.2.1.8]
